One subsystem of 90062.4 (emmamglass/PATHGENN), a genome-scale metabolic model of Leptospira interrogans serovar Icterohaemorrhagiae: 28 reactions and 35 genes.
The model file names no subsystems; reactions are grouped by the subsystem or pathway that their identifiers have in BiGG, VMH, KEGG or MetaCyc, so a group may be only a fragment of its pathway.
Identifiers like bsym:CIT39_05030 are KEGG genes, often of other species, which seem to stand in for this genome's matching genes.

reaction | equation | compartment | EC | gene rule | PMID
Serine Acetyltransferase | L-Serine + Acetyl-CoA <=> O-Acetyl-L-serine + CoA | cytosol | 2.3.1.30 | bsym:CIT39_05030 or lis:LIL_40045 or lil:LA_0062 or lic:LIC_12184 | -
Cysteine Synthase | H2S + O-Acetyl-L-serine => Acetate + L-Cysteine | cytosol | 2.5.1.47, 2.5.1.65 | lil:LA_1719 or lil:LA_2097 | -
O-Acetyl-L-Homoserine Succinate-Lyase (Adding Cysteine) | O-Acetyl-L-homoserine + L-Cysteine => Acetate + H+ + Cystathionine | cytosol | 2.5.1.48 | lil:LA_0113 | -
O-Succinylhomoserine (Thiol)-Lyase | L-Cysteine + O-Succinyl-L-homoserine => (2R)-2-azaniumyl-4-{[(2R)-2-azaniumyl-2-carboxylatoethyl]sulfanyl}butanoate + Succinate + H+ | cytosol | 2.5.1.48, 4.2.99.9 | lil:LA_0113 | -
CGT | Mercaptopyruvate + L-Glutamate <=> 2-Oxoglutarate + L-Cysteine | cytosol | 2.6.1.1, 2.6.1.3 | lic:LIC_11790 or pmut:DPM13_18890 or pho:PH0771 or kst:KSMBR1_2855 | -
L-Cysteate:2-oxoglutarate aminotransferase | L-Cysteate + 2-Oxoglutarate <=> 3-Sulfopyruvate + L-Glutamate | cytosol | 2.6.1.1 | lic:LIC_11790 or pmut:DPM13_18890 or pho:PH0771 or kst:KSMBR1_2855 | -
3-Sulfino-L-Alanine:2-Oxoglutarate Aminotransferase | 3-Sulfinoalanine + 2-Oxoglutarate <=> 3-Sulfinopyruvate + L-Glutamate | cytosol | 2.6.1.1 | lic:LIC_11790 or pmut:DPM13_18890 or pho:PH0771 or kst:KSMBR1_2855 | -
(R)-2-hydroxyacid:NAD+ oxidoreductase | (2R)-3-Sulfolactate + NAD <=> NADH + H+ + 3-Sulfopyruvate | cytosol | 1.1.1.272, 1.1.1.337 | lil:LA_2139 | -
3-Mercaptopyruvate:cyanide sulfurtransferase | Sulfite + Mercaptopyruvate <=> Pyruvate + H2S2O3 | cytosol | 2.8.1.2 | lil:LA_2947 | -
Homoserine O-Succinyltransferase | Succinyl-CoA + L-Homoserine => CoA + O-Succinyl-L-homoserine | cytosol | 2.3.1.46 | lil:LA_2061 or pbas:SMSP2_01647 | -
METBALT-RXN | O-Succinyl-L-homoserine + H2O => Succinate + 2-Oxobutyrate + NH3 + H+ | cytosol | 2.5.1.48, 4.3.1.- | lil:LA_0113 | -
Acetyl-CoA:L-homoserine O-acetyltransferase | Acetyl-CoA + L-Homoserine => CoA + O-Acetyl-L-homoserine | cytosol | 2.3.1.31 | lil:LA_2061 or pbas:SMSP2_01647 | -
O-Acetyl-L-Homoserine:Hydrogen Sulfide S-(3-Amino-3-Carboxypropyl)Transferase | H2S + O-Acetyl-L-homoserine => Acetate + Homocysteine | cytosol | 2.5.1.49, 4.2.99.10 | lic:LIC_11852 | -
5-Methyltetrahydrofolate:L-homocysteine S-methyltransferase | Homocysteine + 5-Methyltetrahydrofolate <=> L-Methionine + Tetrahydrofolate | cytosol | 2.1.1.13 | lil:LB_108 | -
Methionine Adenosyltransferase | H2O + ATP + L-Methionine => Phosphate + PPi + S-Adenosyl-L-methionine + H+ | cytosol | 2.5.1.6 | lil:LA_2633 | -
DNA (cytosine-5-)-methyltransferase | DNA cytosine + S-Adenosyl-L-methionine <=> DNA 5-methylcytosine + S-Adenosyl-homocysteine + H+ | cytosol | 2.1.1.37 | bhy:BHWA1_00699 or mbh:MMB_0688 or crz:D1345_10395 | -
S-Adenosyl-L-homocysteine homocysteinylribohydrolase | H2O + S-Adenosyl-homocysteine <=> S-Ribosylhomocysteine + Adenine | cytosol | 3.2.2.9 | rce:RC1_0642 or chd:Calhy_1552 | -
5'-methylthioadenosine nucleosidase | 5-Methylthioadenosine + H2O <=> 5-Methylthio-D-ribose + Adenine | cytosol | 3.2.2.16, 3.2.2.9 | rce:RC1_0642 or chd:Calhy_1552 | -
S-Methyl-5'-Thioadenosine:Phosphate S-Methyl-5-Thio-Alpha-D-Ribosyl-Transferase | methylthioribose-1-phosphate + Adenine => Phosphate + 5-Methylthioadenosine | cytosol | 2.4.2.28 | lic:LIC_13399 or thef:E1B22_09150 | -
Putrescine Aminopropyltransferase | Putrescine + S-Adenosylmethioninamine <=> Spermidine + H+ + 5-Methylthioadenosine | cytosol | 2.5.1.16 | lil:LB_311 or lis:LIL_10439 | -
S-Adenosylmethioninamine:Spermidine 3-Aminopropyltransferase | Spermine + H+ + 5-Methylthioadenosine <=> Spermidine + S-Adenosylmethioninamine | cytosol | 2.5.1.16, 2.5.1.22 | lil:LB_311 or lis:LIL_10439 | -
ADENOSYLHOMOCYSTEINASE-RXN | H2O + S-Adenosyl-homocysteine <=> Homocysteine + Adenosine | cytosol | 3.3.1.1 | lil:LB_106 | -
Adenosylmethionine Decarboxylase | S-Adenosyl-L-methionine + H+ => CO2 + S-Adenosylmethioninamine | cytosol | 4.1.1.50 | lil:LB_312a or dto:TOL2_C19140 | -
L-Methionine methanethiol-lyase (deaminating) | H2O + L-Methionine => MTTL + NH3 + 2-Oxobutyrate | cytosol | 4.4.1.11 | cbi:CLJ_B0032 | -
5-Methylthio-5-deoxy-D-ribose-1-phosphate ketol-isomerase | methylthioribose-1-phosphate <=> methylthioribulose-1-phosphate | cytosol | 5.3.1.23 | lic:LIC_11175 | -
S-Methyl-5-thio-D-ribulose-1-phosphate hydro-lyase | methylthioribulose-1-phosphate => 2,3-diketo5-methylthio-1-phosphopentane + H2O | cytosol | 4.2.1.109 | lil:LB_292 | -
5-(Methylthio)-2,3-Dioxopentyl-Phosphate Phosphohydrolase (Isomerizing) | H2O + 2,3-diketo5-methylthio-1-phosphopentane => Phosphate + 1,2-dihydroxy-3-keto-5-methylthiopentene | cytosol | 3.1.3.77 | lil:LA_0929 | -
1,2-Dihydroxy-5-(Methylthio)Pent-1-En-3-One:Oxygen Oxidoreductase | 1,2-dihydroxy-3-keto-5-methylthiopentene + O2 => 4-methylthio 2-oxobutyrate + Formate + 2 H+ | cytosol | 1.13.11.54 | lil:LB_293 | -

Genes: lil:LB_292, lil:LA_0113, lic:LIC_11790, pmut:DPM13_18890, pho:PH0771, kst:KSMBR1_2855, bsym:CIT39_05030, lis:LIL_40045, lil:LA_0062, lic:LIC_12184, lil:LA_2947, lil:LB_108, rce:RC1_0642, chd:Calhy_1552, bhy:BHWA1_00699, mbh:MMB_0688, crz:D1345_10395, lil:LA_1719, lil:LA_2097, lic:LIC_13399, thef:E1B22_09150, lil:LA_2061, pbas:SMSP2_01647, lil:LB_311, lis:LIL_10439, lic:LIC_11852, lil:LB_293, lil:LA_0929, lil:LB_312a, dto:TOL2_C19140, lil:LB_106, lil:LA_2633, cbi:CLJ_B0032, lic:LIC_11175, lil:LA_2139

Subsystem: Cysteine and methionine metabolism